AGORA2 Klebsiella pneumoniae NTUH K2044: Citric acid cycle
Organism: Klebsiella pneumoniae NTUH K2044
26 reactions and 40 genes.
Reactions are grouped by the subsystem they have in other AGORA2 strains.

1. aconitase (half-reaction A, Citrate hydro-lyase), EC 4.2.1.3
   Citrate <-> cis-Aconitate + Water  (cytoplasm)
   Genes: KP1_RS04565 or (unknown gene and KP1_RS10855)

2. aconitase (half-reaction B, Isocitrate hydro-lyase), EC 4.2.1.3
   cis-Aconitate + Water <-> Isocitrate  (cytoplasm)
   Genes: KP1_RS04565 or (unknown gene and KP1_RS10855)

3. isocitrate dehydrogenase NAD irreversible
   Isocitrate + Nicotinamide adenine dinucleotide -> 2-Oxoglutarate + Carbon dioxide + Nicotinamide adenine dinucleotide - reduced  (cytoplasm)

4. 2-oxoglutarate dehydrogenase, EC 1.2.4.2
   2-Oxoglutarate + proton + Thiamine diphosphate -> 3-Carboxy-1-hydroxypropyl-ThPP + Carbon dioxide  (cytoplasm)
   Genes: 484021.4.1474_11.peg or 484021.4.1475_12.peg

5. 3-Carboxy-1-hydroxypropyl-ThPP:lipoamide, EC 1.2.4.2
   3-Carboxy-1-hydroxypropyl-ThPP + lipoamide <-> S-Succinyldihydrolipoamide + Thiamine diphosphate  (cytoplasm)
   Genes: 484021.4.1474_11.peg or 484021.4.1475_12.peg

6. Isocitrate Dehydrogenase (NADP), EC 1.1.1.42
   Isocitrate + Nicotinamide adenine dinucleotide phosphate -> 2-Oxoglutarate + Carbon dioxide + Nicotinamide adenine dinucleotide phosphate - reduced  (cytoplasm)
   Genes: 484021.4.1885_7.peg

7. Isocitrate lyase, EC 4.1.3.1
   Isocitrate -> glyoxylate + Succinate  (cytoplasm)
   Genes: 484021.4.225_41.peg

8. succinate dehydrogenase
   Flavin adenine dinucleotide oxidized + Succinate -> Flavin adenine dinucleotide reduced + Fumarate  (cytoplasm)

9. fumarate reductase, EC 1.3.99.1
   Fumarate + Menaquinol 8 -> Menaquinone 8 + Succinate  (cytoplasm)
   Genes: 484021.4.370_26.peg or 484021.4.371_24.peg or 484021.4.372_23.peg

10. Malate dehydrogenase (menaquinone 8 as acceptor), EC 1.1.5.4
   L-malate + Menaquinone 8 -> Menaquinol 8 + Oxaloacetate  (cytoplasm)
   Genes: 484021.4.2247_40.peg or 484021.4.3370_40.peg

11. Malate Dehydrogenase, EC 1.1.1.299, 1.1.1.37
   L-malate + Nicotinamide adenine dinucleotide <-> proton + Nicotinamide adenine dinucleotide - reduced + Oxaloacetate  (cytoplasm)
   Genes: 484021.4.2785_38.peg or 484021.4.4350_38.peg

12. ITP oxaloacetate carboxy lyase adding ITP phosphoenolpyruvate forming, irreversible
   ITP(3-) + Oxaloacetate -> Carbon dioxide + IDP(3-) + Phosphoenolpyruvate  (cytoplasm)
   Genes: KP1_RS24850 or WP_004188117.1

13. Oxaloacetate synthase, reversible, EC 2.3.3.1, 2.3.3.3, 4.1.3.7
   Citrate + Coenzyme A + proton <-> Acetyl-CoA + Water + Oxaloacetate  (cytoplasm)
   Genes: 484021.4.1216.peg or 484021.4.1468.peg

14. phosphoenolpyruvate carboxykinase, EC 4.1.1.49
   ATP + Oxaloacetate -> ADP + Carbon dioxide + Phosphoenolpyruvate  (cytoplasm)
   Genes: KP1_RS15845 or KP1_RS23780

15. succinate dehydrogenase (irreversible) (menaquinone8)
   Menaquinone 8 + Succinate -> Fumarate + Menaquinol 8  (cytoplasm)
   Genes: 484021.4.1469_29.peg or 484021.4.1470_33.peg or 484021.4.373_27.peg

16. fumarate reductase, EC 1.3.99.1
   2-Demethylmenaquinol 8 + Fumarate -> 2-Demethylmenaquinone 8 + Succinate  (cytoplasm)
   Genes: 484021.4.370_26.peg or 484021.4.371_24.peg or 484021.4.372_23.peg

17. succinate dehydrogenase (irreversible), EC 1.3.5.2
   Ubiquinone-8 + Succinate -> Fumarate + Ubiquinol-8  (cytoplasm)
   Genes: 484021.4.1469_29.peg or 484021.4.1470_33.peg or 484021.4.373_27.peg

18. fumarate reductase, EC 1.3.99.1
   Fumarate + Ubiquinol-8 -> Ubiquinone-8 + Succinate  (cytoplasm)

19. succinyl-CoA synthetase (ADP-forming), EC 6.2.1.5
   ATP + Coenzyme A + Succinate <-> ADP + hydrogenphosphate + Succinyl-CoA  (cytoplasm)
   Genes: 484021.4.1476_21.peg or 484021.4.1477_20.peg

20. succinyl-CoA:enzyme N6-(dihydrolipoyl)lysine S-succinyltransferase, irreversible
   dihydrolipoamide + Succinyl-CoA -> S-Succinyldihydrolipoamide + Coenzyme A  (cytoplasm)
   Genes: 484021.4.1474_11.peg or 484021.4.1475_12.peg

21. Fumarase, EC 4.2.1.2
   Fumarate + Water <-> L-malate  (cytoplasm)
   Genes: 484021.4.2207_34.peg or 484021.4.2208_36.peg or 484021.4.2239_35.peg

22. (S)-Malate:FAD oxidoreductase, irreversible
   Flavin adenine dinucleotide oxidized + L-malate -> Flavin adenine dinucleotide reduced + Oxaloacetate  (cytoplasm)
   Genes: KP1_RS12010 or KP1_RS17965 or WP_041937780.1 or WP_002912994.1

23. Malate dehydrogenase (ubiquinone 8 as acceptor), EC 1.1.5.4
   L-malate + Ubiquinone-8 -> Oxaloacetate + Ubiquinol-8  (cytoplasm)
   Genes: 484021.4.2247_40.peg or 484021.4.3370_40.peg

24. malic enzyme (NAD), EC 1.1.1.38
   L-malate + Nicotinamide adenine dinucleotide -> Carbon dioxide + Nicotinamide adenine dinucleotide - reduced + Pyruvate  (cytoplasm)
   Genes: KP1_RS13585 or WP_002906125.1

25. Citrate Lyase, EC 4.1.3.6
   Citrate -> Acetate + Oxaloacetate  (cytoplasm)

26. succinate dehyrdogenase, EC 1.3.99.1
   Flavin adenine dinucleotide reduced + Ubiquinone-8 <-> Flavin adenine dinucleotide oxidized + Ubiquinol-8  (cytoplasm)
   Genes: ((KP1_RS02110 or KP1_RS07930 or WP_004179067.1) and (KP1_RS02105 or KP1_RS07935)) or KP1_RS07920 or KP1_RS07925

Genes: 484021.4.1474_11.peg, 484021.4.1475_12.peg, KP1_RS04565, KP1_RS10855, 484021.4.370_26.peg, 484021.4.371_24.peg, 484021.4.372_23.peg, 484021.4.2207_34.peg, 484021.4.2208_36.peg, 484021.4.2239_35.peg, 484021.4.1885_7.peg, 484021.4.225_41.peg, KP1_RS12010, KP1_RS17965, WP_041937780.1, WP_002912994.1, 484021.4.2785_38.peg, 484021.4.4350_38.peg, 484021.4.2247_40.peg, 484021.4.3370_40.peg, KP1_RS13585, WP_002906125.1, KP1_RS24850, WP_004188117.1, 484021.4.1216.peg, 484021.4.1468.peg, KP1_RS15845, KP1_RS23780, KP1_RS02110, KP1_RS07930, WP_004179067.1, KP1_RS02105, KP1_RS07935, KP1_RS07920, KP1_RS07925, 484021.4.1469_29.peg, 484021.4.1470_33.peg, 484021.4.373_27.peg, 484021.4.1476_21.peg, 484021.4.1477_20.peg